NAD(P)/NADPH interconversion in an organism or community that the file does not name
Subsystem of GCF_000203855.3_ASM20385v3_genomic (zimmmermann-kogadeeva-group/GEMsembler), a genome-scale metabolic model of an organism or community that the file does not name. It holds 8 reactions and 4 genes.

1. ATP:NAD+ 2'-phosphotransferase, EC 2.7.1.23
   ATP + NAD => H+ + ADP + NADP  (cytosol)
   Genes: NC_004567.2_2005445_2004660
   KEGG R00104; MetaNetX MNXR101882

2. ATP:NADH 2'-phosphotransferase, EC 2.7.1.86, 2.7.1.96
   ATP + NADH => H+ + ADP + NADPH  (cytosol)
   Genes: NC_004567.2_1047411_1048292
   KEGG R00105; MetaNetX MNXR106390

3. NADH:ubiquinone oxidoreductase, EC 1.6.5.9
   H+ + NADH + Q => NAD + QH2  (cytosol)
   Genes: NC_004567.2_288949_290124 or NC_004567.2_2750380_2751255

4. NAD kinase (GTP), EC 2.7.1.23
   NAD + GTP => H+ + NADP + GDP  (cytosol)
   Genes: NC_004567.2_2005445_2004660

5. NAD kinase (dATP), EC 2.7.1.23
   NAD + dATP => H+ + NADP + dADP  (cytosol)
   Genes: NC_004567.2_2005445_2004660

6. NAD kinase (dGTP), EC 2.7.1.23
   NAD + dGTP => H+ + NADP + dGDP  (cytosol)
   Genes: NC_004567.2_2005445_2004660

7. NAD kinase (dCTP), EC 2.7.1.23
   NAD + dCTP => H+ + NADP + dCDP  (cytosol)
   Genes: NC_004567.2_2005445_2004660

8. NAD kinase (dTTP), EC 2.7.1.23
   NAD + TTP => H+ + NADP + dTDP  (cytosol)
   Genes: NC_004567.2_2005445_2004660